Polyprenyl Metabolism in an organism or community that the file does not name
Subsystem of SRR9219933.asm1 (Gibbons-Lab/2021_microbiome_course_data), a genome-scale metabolic model of an organism or community that the file does not name. It holds 8 reactions and 3 genes.
The model file names no subsystems; reactions are grouped by the subsystem or pathway that their identifiers have in BiGG, VMH, KEGG or MetaCyc, so a group may be only a fragment of its pathway.

reaction | equation | compartment | EC | gene rule | PMID
HMEDS | 2-C-methyl-D-erythritol 2,4-cyclodiphosphate + 2 Reduced ferredoxin -> 2 Oxidized ferredoxin + H2O + Hmbpp c | cytosol | - | k141_46_1227 | -
HMEDR | 2 H+ + Hmbpp c + NADH -> H2O + Isopentenyl diphosphate + NAD+ | cytosol | - | k141_46_1140 | -
DCPDPS | Farnesyl diphosphate + 7 Isopentenyl diphosphate -> (E,E,E,E,E,E,E,Z,Z) Decaprenyl diphosphate + 7 Diphosphate | cytosol | - | - | -
UDPDPS2 | (E,E,E,E,E,E,E,Z,Z) Decaprenyl diphosphate + Isopentenyl diphosphate + H+ -> Diphosphate + Undecaprenyl diphosphate | cytosol | - | k141_46_1224 | -
DPPS: Decaprenyl synthase | Farnesyl diphosphate + 7 Isopentenyl diphosphate -> All trans Decaprenyl diphosphate + 7 Diphosphate | cytosol | 2.5.1.91 | k141_46_1224 | -
UDPDPS: Undecaprenyl-diphosphate synthase | All trans Decaprenyl diphosphate + Isopentenyl diphosphate + H+ -> Diphosphate + Undecaprenyl diphosphate | cytosol | - | k141_46_1224 | -
IPDPUDCT | Geranylgeranyl diphosphate + 7 Isopentenyl diphosphate + H+ -> 7 Diphosphate + Undecaprenyl diphosphate | cytosol | - | k141_46_1224 | -
MECDPDH: 2C-methyl-D-erythritol 2,4 cyclodiphosphate dehydratase | 2-C-methyl-D-erythritol 2,4-cyclodiphosphate + H+ -> 1-hydroxy-2-methyl-2-(E)-butenyl 4-diphosphate + H2O | cytosol | - | k141_46_1227 | -